model (SysBioChalmers/EnzymeConstrained_humanModels): Androgen metabolism
Organism: Homo sapiens
17 reactions and 12 genes.

reaction | equation | compartment | EC | gene rule | PMID
HMR_1973 | 4-androstene-3,17-dione + H+ + NADPH → NADP+ + testosterone | cytosol | 1.1.1.62, 1.1.1.64 | HSD17B7 or HSD17B12 or AKR1C3 or HSD17B11 or HSD17B8 | 2197970, 8547185, 8075637, 9536209, 10049998
3-Oxo-5Alpha-Steroid 4-Dehydrogenase (NADP+) | H+ + NADPH + testosterone → 5-alpha-dihydrotestosterone + NADP+ | cytosol | 1.3.1.22 | SRD5A3 or SRD5A1 or SRD5A2 | 2339109, 1944596, 9208814, 17986282, 9536209
HMR_1978 | 5-alpha-dihydrotestosterone + H+ + NADPH ⇌ 5alpha-androstane-3alpha,17beta-diol + NADP+ | cytosol | 1.1.1.50 | AKR1C4 | 11134149, 10487690
HMR_2025 | 5-alpha-dihydrotestosterone + H+ + sulfate ⇌ 5alpha-dihydrotestosterone-sulfate + H2O | cytosol | 3.1.6.2 | STS | 11886493
HMR_1974 | 4-androstene-3,17-dione + H+ + NADPH → NADP+ + testosterone | endoplasmic reticulum | 1.1.1.62, 1.1.1.64 | HSD17B7 or HSD17B12 or AKR1C3 or HSD17B11 or HSD17B8 | 10049998
HMR_1977 | H+ + NADPH + testosterone → 5-alpha-dihydrotestosterone + NADP+ | endoplasmic reticulum | 1.3.1.22 | SRD5A3 or SRD5A1 or SRD5A2 | 2339109, 1944596, 9208814, 17986282, 9536209
HMR_2015 | 4-androstene-3,17-dione + H+ + NADPH ⇌ 5alpha-androstane-3,17-dione + NADP+ | endoplasmic reticulum | 1.3.1.22 | SRD5A3 or SRD5A1 or SRD5A2 | -
HMR_2017 | 5alpha-androstane-3,17-dione + H+ + NADH → androsterone + NAD+ | endoplasmic reticulum | 1.1.1.209, 1.1.1.213, 1.1.1.50 | AKR1C3 | -
HMR_2019 | 5alpha-androstane-3,17-dione + H+ + NADPH → androsterone + NADP+ | endoplasmic reticulum | 1.1.1.209, 1.1.1.213, 1.1.1.50 | AKR1C3 | -
3 (Or 17)Alpha-Hydroxysteroid Dehydrogenase | 5alpha-androstane-3,17-dione + H+ + NADH → androsterone + NAD+ | cytosol | 1.1.1.209, 1.1.1.213, 1.1.1.50 | AKR1C3 | -
HMR_2020 | androsterone sulfate + H2O ⇌ androsterone + H+ + sulfate | cytosol | 3.1.6.2 | STS | 2969800
3 (Or 17)Alpha-Hydroxysteroid Dehydrogenase | 5alpha-androstane-3,17-dione + H+ + NADPH → androsterone + NADP+ | cytosol | 1.1.1.209, 1.1.1.213, 1.1.1.50 | AKR1C3 | -
Steroid 17Alpha-Monooxygenase | H+ + NADPH + O2 + pregnenolone → 17alpha-hydroxypregnenolone + H2O + NADP+ | cytosol | 1.14.99.9 | CYP17A1 | 10406467
Alcohol Sulfotransferase | 17alpha-hydroxypregnenolone + PAPS → 17alpha-hydroxypregnenolone sulfate + H+ + PAP | cytosol | 2.8.2.2 | SULT2B1 | 1606923, 10049998
HMR_1963 | 17alpha-hydroxypregnenolone sulfate + H2O → 17alpha-hydroxypregnenolone + H+ + sulfate | cytosol | 3.1.6.2 | STS | 1606923, 10049998
HMR_1952 | PAPS + pregnenolone → H+ + PAP + pregnenolone sulfate | cytosol | 2.8.2.2 | SULT2B1 | -
HMR_1953 | H2O + pregnenolone sulfate → H+ + pregnenolone + sulfate | cytosol | 3.1.6.2 | STS | 10049998, 1606923